metacyc_16_0_correct_with_REVERSE (sthiele/pyasp): gibberellin inactivation II (methylation)
Organism: an organism or community that the file does not name
4 reactions.
The model file names no subsystems; reactions are grouped by the subsystem or pathway that their identifiers have in BiGG, VMH, KEGG or MetaCyc, so a group may be only a fragment of its pathway.

1. RXN-11358
   gibberellin A9: C19H23O4 + S-adenosyl-L-methionine: C15H23N6O5S => gibberellin A9 methyl ester: C20H26O4 + S-adenosyl-L-homocysteine: C14H20N6O5S  (CCO-CYTOSOL)

2. RXN-11359
   gibberellin A4: C19H23O5 + S-adenosyl-L-methionine: C15H23N6O5S => gibberellin A4 methyl ester: C20H26O5 + S-adenosyl-L-homocysteine: C14H20N6O5S  (CCO-CYTOSOL)

3. RXN-11360
   gibberellin A20: C19H23O5 + S-adenosyl-L-methionine: C15H23N6O5S => gibberellin A20 methyl ester: C20H26O5 + S-adenosyl-L-homocysteine: C14H20N6O5S  (CCO-CYTOSOL)

4. RXN-11384
   GA34: C19H23O6 + S-adenosyl-L-methionine: C15H23N6O5S => gibberellin A34 methyl ester: C20H26O6 + S-adenosyl-L-homocysteine: C14H20N6O5S  (CCO-CYTOSOL)